One subsystem of 434924.5 (emmamglass/Bacterial_Pathogens_GENRE_Database), a genome-scale metabolic model of Coxiella burnetii CbuK_Q154: 3 reactions and 2 genes.
The model file names no subsystems; reactions are grouped by the subsystem or pathway that their identifiers have in BiGG, VMH, KEGG or MetaCyc, so a group may be only a fragment of its pathway.
The model names genes by KEGG entries, such as rsy:RSUY_05230. These are probably homologs, not this organism's own genes.

1. GLUTAMIDOTRANS-RXN, EC 2.4.2.-, 4.1.3.-, 4.3.2.10
   phosphoribulosylformimino-AICAR-phosphate + L-Glutamine → D-erythro-imidazol-glycerol-phosphate + L-Glutamate + H+ + AICAR  (cytosol)
   Genes: rsy:RSUY_05230

2. Phosphoribosyl-Atp Pyrophosphatase, EC 3.6.1.31
   Phosphoribosyl-ATP + H2O → Phosphoribosyl-AMP + PPi + 2 H+  (cytosol)
   Genes: vff:VITFI_CDS0187

3. 1-(5-phospho-D-ribosyl)-AMP 1,6-hydrolase, EC 3.5.4.19
   H2O + Phosphoribosyl-AMP ⇌ phosphoribosylformiminoaicar-phosphate  (cytosol)
   Genes: vff:VITFI_CDS0187

Genes: rsy:RSUY_05230, vff:VITFI_CDS0187

Subsystem: Histidine metabolism